One subsystem of KBase model GCF_000196135.1, a genome-scale metabolic model of Wolinella succinogenes DSM 1740: 10 reactions and 9 genes.
The model file names no subsystems; reactions are grouped by the subsystem or pathway that their identifiers have in BiGG, VMH, KEGG or MetaCyc, so a group may be only a fragment of its pathway.

reaction | equation | compartment | EC | gene rule | PMID
5-Amino-2-oxopentanoate:2-oxoglutarate aminotransferase | 2-Oxoglutarate + L-histidinol-phosphate <-> L-Glutamate + imidazole acetol-phosphate | cytosol | 2.6.1.9 | WS_RS09405 | -
1-(5-phospho-D-ribosyl)-ATP:diphosphate phospho-alpha-D-ribosyl-transferase | ATP + PRPP -> PPi + H+ + Phosphoribosyl-ATP | cytosol | 2.4.2.17 | WS_RS03860 | -
Phosphoribosyl-ATP pyrophosphohydrolase | H2O + Phosphoribosyl-ATP -> PPi + 2 H+ + Phosphoribosyl-AMP | cytosol | 3.6.1.31 | WS_RS00430 | -
1-(5-phospho-D-ribosyl)-AMP 1,6-hydrolase | H2O + Phosphoribosyl-AMP <-> phosphoribosylformiminoaicar-phosphate | cytosol | 3.5.4.19 | WS_RS00430 | -
N-(5'-Phospho-D-ribosylformimino)-5-amino-1- (5''-phospho-D-ribosyl)-4-imidazolecarboxamide ketol-isomerase | H+ + phosphoribosylformiminoaicar-phosphate <-> phosphoribulosylformimino-AICAR-phosphate | cytosol | 5.3.1.16 | WS_RS03020 | -
Imidazole-glycerol-3-phosphate synthase | L-Glutamine + phosphoribulosylformimino-AICAR-phosphate -> L-Glutamate + 2 H+ + D-erythro-imidazol-glycerol-phosphate + AICAR | cytosol | 2.4.2.-, 4.1.3.-, 4.3.2.10 | WS_RS03015 and WS_RS00305 | -
D-erythro-1-(Imidazol-4-yl)glycerol 3-phosphate hydro-lyase | D-erythro-imidazol-glycerol-phosphate -> H2O + imidazole acetol-phosphate | cytosol | 4.2.1.19 | WS_RS09760 | -
L-Histidinol-phosphate phosphohydrolase | H2O + L-histidinol-phosphate -> Phosphate + L-Histidinol | cytosol | 3.1.3.15 | WS_RS02335 | -
L-Histidinol:NAD+ oxidoreductase | NAD + L-Histidinol <-> NADH + H+ + L-Histidinal | cytosol | 1.1.1.23 | WS_RS07495 | -
L-Histidinal:NAD+ oxidoreductase | H2O + NAD + L-Histidinal -> NADH + 2 H+ + L-Histidine | cytosol | 1.1.1.23 | WS_RS07495 | -

Subsystem: Histidine metabolism